A KEGG organism pathway
Organism: Zymoseptoria tritici (Eukaryotes > Fungi > Ascomycetes > Dothideomycetes) (part 2 of 3)
Projected from a reference pathway through KEGG orthologs, so not all of it need apply to this organism.

Reaction sequence 20 (genes listed for only part of it):
4) L-Citrulline <=> N-(L-Arginino)succinate. ATP + L-Citrulline + L-Aspartate <=> AMP + Diphosphate + N-(L-Arginino)succinate (R01954, EC 6.3.4.5). Catalysed by argininosuccinate synthase: MYCGRDRAFT_68510.
5) N-(L-Arginino)succinate <=> L-Arginine. N-(L-Arginino)succinate <=> Fumarate + L-Arginine (R01086, EC 4.3.2.1). Catalysed by argininosuccinate lyase: MYCGRDRAFT_101803.
6) L-Arginine <=> CO2 + Ammonia. Reaction R13308. No gene is listed for this step.

Further reactions:
- Cycloartenol <=> 24-Methylidenecycloartanol. Cycloartenol + S-Adenosyl-L-methionine <=> 24-Methylidenecycloartanol + S-Adenosyl-L-homocysteine (R07481, EC 2.1.1.41). Catalysed by sterol 24-C-methyltransferase: MYCGRDRAFT_33363, ERG6, MYCGRDRAFT_70899, MYCGRDRAFT_98820.
- Obtusifoliol <=> 4alpha-Methyl-5alpha-ergosta-8,14,24(28)-trien-3beta-ol. Obtusifoliol + 3 [Reduced NADPH---hemoprotein reductase] + 3 Oxygen <=> 4alpha-Methyl-5alpha-ergosta-8,14,24(28)-trien-3beta-ol + Formate + 3 [Oxidized NADPH---hemoprotein reductase] + 4 H2O (R05731, EC 1.14.14.154). Catalysed by sterol 14alpha-demethylase: CYP-74.
- 4alpha-Methyl-5alpha-ergosta-8,14,24(28)-trien-3beta-ol <=> 4alpha-Methylfecosterol. 4alpha-Methyl-5alpha-ergosta-8,14,24(28)-trien-3beta-ol + NADPH + H+ <=> 4alpha-Methylfecosterol + NADP+ (R07483, EC 1.3.1.70). Catalysed by Delta14-sterol reductase: ERG24.
- 4alpha-Methylfecosterol <=> 24-Methylenelophenol (R07484, EC 5.3.3.5). Catalysed by cholestenol Delta-isomerase: MYCGRDRAFT_36488.
- Delta7-Avenasterol <=> 5-Dehydroavenasterol. Delta7-Avenasterol + 2 Ferrocytochrome b5 + Oxygen + 2 H+ <=> 5-Dehydroavenasterol + 2 Ferricytochrome b5 + 2 H2O (R07486, EC 1.14.19.20). Catalysed by Delta7-sterol 5-desaturase: ERG3.
- Isofucosterol <=> beta-Sitosterol. Isofucosterol + NADPH + H+ <=> beta-Sitosterol + NADP+ (R07488, EC 1.3.1.-). Catalysed by Delta24-sterol reductase: MYCGRDRAFT_66881.
- 24-Methylenecholesterol <=> Campesterol. 24-Methylenecholesterol + NADPH + H+ <=> Campesterol + NADP+ (R07493, EC 1.3.1.-). Catalysed by Delta24-sterol reductase: MYCGRDRAFT_66881.
- 1'-Hydroxyversicolorone <=> Versiconal hemiacetal acetate. 1'-Hydroxyversicolorone + NADPH + H+ + Oxygen <=> Versiconal hemiacetal acetate + NADP+ + H2O (R10477). Catalysed by hydroxyversicolorone monooxygenase: MYCGRDRAFT_60715.
- Versiconal hemiacetal acetate <=> Versiconal. Versiconal hemiacetal acetate + H2O <=> Versiconal + Acetate (R10401, EC 3.1.1.94). Catalysed by versiconal hemiacetal acetate esterase: MYCGRDRAFT_77854.
- OPC8-CoA <=> trans-2-Enoyl-OPC8-CoA. OPC8-CoA + FAD <=> trans-2-Enoyl-OPC8-CoA + FADH2 (R07888, EC 1.3.3.6). Catalysed by acyl-CoA oxidase: MYCGRDRAFT_40497, MYCGRDRAFT_50735.
- 3-Oxo-OPC8-CoA <=> OPC6-CoA. OPC6-CoA + Acetyl-CoA <=> CoA + 3-Oxo-OPC8-CoA (R07891, EC 2.3.1.16). Catalysed by acetyl-CoA acyltransferase 1: TH1, TH2, TH3.
- OPC6-CoA <=> trans-2-Enoyl-OPC6-CoA. OPC6-CoA + FAD <=> trans-2-Enoyl-OPC6-CoA + FADH2 (R07892, EC 1.3.3.6). Catalysed by acyl-CoA oxidase: MYCGRDRAFT_40497, MYCGRDRAFT_50735.
- 3-Oxo-OPC6-CoA <=> OPC4-CoA. OPC4-CoA + Acetyl-CoA <=> CoA + 3-Oxo-OPC6-CoA (R07895, EC 2.3.1.16). Catalysed by acetyl-CoA acyltransferase 1: TH1, TH2, TH3.
- OPC4-CoA <=> trans-2-Enoyl-OPC4-CoA. OPC4-CoA + FAD <=> trans-2-Enoyl-OPC4-CoA + FADH2 (R07896, EC 1.3.3.6). Catalysed by acyl-CoA oxidase: MYCGRDRAFT_40497, MYCGRDRAFT_50735.
- 3-Oxo-OPC4-CoA <=> (+)-7-Isojasmonic acid CoA. (+)-7-Isojasmonic acid CoA + Acetyl-CoA <=> CoA + 3-Oxo-OPC4-CoA (R07899, EC 2.3.1.16). Catalysed by acetyl-CoA acyltransferase 1: TH1, TH2, TH3.
- 4-Coumarate <=> p-Coumaroyl-CoA. ATP + 4-Coumarate + CoA <=> AMP + Diphosphate + p-Coumaroyl-CoA (R01616, EC 6.2.1.12). Catalysed by 4-coumarate--CoA ligase: MYCGRDRAFT_101358, MYCGRDRAFT_103608, MYCGRDRAFT_107133, MYCGRDRAFT_109731, MYCGRDRAFT_40002, MYCGRDRAFT_51525, MYCGRDRAFT_73985, MYCGRDRAFT_77635, MYCGRDRAFT_84213, MYCGRDRAFT_91866.
- ent-Kaurene <=> Kaur-16-en-18-ol. ent-Kaurene + [Reduced NADPH---hemoprotein reductase] + Oxygen <=> Kaur-16-en-18-ol + [Oxidized NADPH---hemoprotein reductase] + H2O (R06291, EC 1.14.14.86). Catalysed by ent-kaurene oxidase: CYP-58 (MYCGRDRAFT_34461).
- Kaur-16-en-18-ol <=> Kaur-16-en-18-al. Kaur-16-en-18-ol + [Reduced NADPH---hemoprotein reductase] + Oxygen <=> Kaur-16-en-18-al + [Oxidized NADPH---hemoprotein reductase] + 2 H2O (R06292, EC 1.14.14.86). Catalysed by ent-kaurene oxidase: CYP-58.
- Kaur-16-en-18-al <=> Kaur-16-en-18-oic acid. Kaur-16-en-18-al + [Reduced NADPH---hemoprotein reductase] + Oxygen <=> Kaur-16-en-18-oic acid + [Oxidized NADPH---hemoprotein reductase] + H2O (R06293, EC 1.14.14.86). Catalysed by ent-kaurene oxidase: CYP-58.
- L-Glutamate <=> L-Glutamyl-tRNA(Glu). tRNA(Glu) + L-Glutamate + ATP <=> L-Glutamyl-tRNA(Glu) + Diphosphate + AMP (R05578, EC 6.1.1.17). Catalysed by glutamyl-tRNA synthetase: MYCGRDRAFT_110450, MYCGRDRAFT_68164.
- 4-Hydroxybenzoate + all-trans-Polyprenyl diphosphate <=> 4-Hydroxy-3-polyprenylbenzoate. all-trans-Polyprenyl diphosphate + 4-Hydroxybenzoate <=> 4-Hydroxy-3-polyprenylbenzoate + Diphosphate (R05000, EC 2.5.1.39). Catalysed by 4-hydroxybenzoate polyprenyltransferase: MYCGRDRAFT_77528.
- 2-Methoxy-6-all-trans-polyprenyl-1,4-benzoquinol <=> 5-Methoxy-2-methyl-3-(all-trans-polyprenyl)benzene-1,4-diol. S-Adenosyl-L-methionine + 2-Methoxy-6-all-trans-polyprenyl-1,4-benzoquinol <=> S-Adenosyl-L-homocysteine + 5-Methoxy-2-methyl-3-(all-trans-polyprenyl)benzene-1,4-diol (R09737, EC 2.1.1.201). Catalysed by 2-methoxy-6-polyprenyl-1,4-benzoquinol methylase: MYCGRDRAFT_71344.
- 5-Methoxy-2-methyl-3-(all-trans-polyprenyl)benzene-1,4-diol <=> 3-Demethylubiquinol. 5-Methoxy-2-methyl-3-(all-trans-polyprenyl)benzene-1,4-diol + Reduced acceptor + Oxygen <=> 3-Demethylubiquinol + Acceptor + H2O (R12067, EC 1.14.99.60). Catalysed by 3-demethoxyubiquinol 3-hydroxylase: MYCGRDRAFT_102191.
- D-Fructose 6-phosphate <=> D-Mannose 6-phosphate. D-Mannose 6-phosphate <=> D-Fructose 6-phosphate (R00772, EC 5.3.1.8). Catalysed by mannose-6-phosphate isomerase: MYCGRDRAFT_67239, MYCGRDRAFT_98377.
- D-Mannose 6-phosphate <=> D-Mannose 1-phosphate (R01818, EC 5.4.2.8). Catalysed by phosphomannomutase: MYCGRDRAFT_110081.
- D-Mannose 1-phosphate <=> GDP-mannose. GTP + D-Mannose 1-phosphate <=> Diphosphate + GDP-mannose (R00885, EC 2.7.7.13). Catalysed by mannose-1-phosphate guanylyltransferase: MYCGRDRAFT_108572, MYCGRDRAFT_71147.
- L-Methionine <=> S-Adenosyl-L-methionine. Orthophosphate + Diphosphate + S-Adenosyl-L-methionine <=> ATP + L-Methionine + H2O (R00177, EC 2.5.1.6). Catalysed by S-adenosylmethionine synthetase: MYCGRDRAFT_59773.
- L-Aspartate 4-semialdehyde <=> (2S,4S)-4-Hydroxy-2,3,4,5-tetrahydrodipicolinate. L-Aspartate 4-semialdehyde + Pyruvate <=> (2S,4S)-4-Hydroxy-2,3,4,5-tetrahydrodipicolinate + H2O (R10147, EC 4.3.3.7). Catalysed by 4-hydroxy-tetrahydrodipicolinate synthase: MYCGRDRAFT_84757.
- L-Tryptophan <=> Tryptamine. L-Tryptophan <=> Tryptamine + CO2 (R00685, EC 4.1.1.105, 4.1.1.28). Catalysed by aromatic-L-amino-acid/L-tryptophan decarboxylase: MYCGRDRAFT_108932, MYCGRDRAFT_85159.
- Amylose <=> Starch (R02110, EC 2.4.1.18). Catalysed by 1,4-alpha-glucan branching enzyme: MgGlgB1 (MYCGRDRAFT_68779).
- Lycopene <=> gamma-Carotene (R05341, EC 5.5.1.19). Catalysed by 15-cis-phytoene synthase / lycopene beta-cyclase: MYCGRDRAFT_51545.
- gamma-Carotene <=> beta-Carotene (R03824, EC 5.5.1.19). Catalysed by 15-cis-phytoene synthase / lycopene beta-cyclase: MYCGRDRAFT_51545.
- L-Arogenate <=> L-Phenylalanine. L-Arogenate <=> L-Phenylalanine + H2O + CO2 (R00691, EC 4.2.1.51, 4.2.1.91). Catalysed by cyclohexadienyl dehydratase: MYCGRDRAFT_26410; prephenate dehydratase: MYCGRDRAFT_27205.
- O-Acetyl-L-serine + Hydrogen sulfide <=> L-Cysteine. O-Acetyl-L-serine + Hydrogen sulfide <=> L-Cysteine + Acetate (R00897, EC 2.5.1.47). Catalysed by cysteine synthase: MYCGRDRAFT_72623, MYCGRDRAFT_75037; O-acetylhomoserine/O-acetylserine sulfhydrylase: MYCGRDRAFT_107669, MYCGRDRAFT_68561.
- 3-Dehydroshikimate <=> 3,4-Dihydroxybenzoate. 3-Dehydroshikimate <=> 3,4-Dihydroxybenzoate + H2O (R01627, EC 4.2.1.118). Catalysed by 3-dehydroshikimate dehydratase: QA4 (MYCGRDRAFT_67847).
- (R)-Mevalonate <=> Mevalonyl-CoA (R13751). Catalysed by mevalonyl-CoA ligase: MYCGRDRAFT_100227.
- Anhydromevalonyl-CoA + N5-Hydroxy-L-ornithine => N5-Anhydromevalonyl-N5-hydroxy-L-ornithine. N5-Hydroxy-L-ornithine + Anhydromevalonyl-CoA <=> N5-Anhydromevalonyl-N5-hydroxy-L-ornithine + CoA (R13753, EC 2.3.1.-). Catalysed by N5-hydroxy-L-ornithine N5-transacylase: MYCGRDRAFT_85486.
- L-Histidine => Hercynine. L-Histidine + 3 S-Adenosyl-L-methionine + H+ <=> Hercynine + 3 S-Adenosyl-L-homocysteine (R01169, EC 2.1.1.44). Catalysed by L-histidine Nalpha-methyltransferase / hercynylcysteine S-oxide synthase: MYCGRDRAFT_75935.
- 24-Methylenecholesterol <=> 24-epi-Campesterol. 24-Methylenecholesterol + NADPH + H+ <=> 24-epi-Campesterol + NADP+ (R11096, EC 1.3.1.-). Catalysed by Delta24-sterol reductase: MYCGRDRAFT_66881.
- trans,trans-Farnesyl diphosphate <=> ditrans,polycis-Polyprenyl diphosphate. trans,trans-Farnesyl diphosphate + n Isopentenyl diphosphate <=> ditrans,polycis-Polyprenyl diphosphate + n Diphosphate (R05556, EC 2.5.1.87). Catalysed by ditrans,polycis-polyprenyl diphosphate synthase: MYCGRDRAFT_103611; dehydrodolichyl diphosphate syntase complex subunit NUS1: MYCGRDRAFT_33116.
- trans,trans-Farnesyl diphosphate <=> all-trans-Hexaprenyl diphosphate. trans,trans-Farnesyl diphosphate + 3 Isopentenyl diphosphate <=> all-trans-Hexaprenyl diphosphate + 3 Diphosphate (R09245, EC 2.5.1.83). Catalysed by hexaprenyl diphosphate synthase: COQ1 (MYCGRDRAFT_73426).
- trans,trans-Farnesyl diphosphate <=> S-Farnesyl protein. trans,trans-Farnesyl diphosphate + Protein-cysteine <=> S-Farnesyl protein + Diphosphate (R09844, EC 2.5.1.58). Catalysed by protein farnesyltransferase subunit beta: MYCGRDRAFT_69467; protein farnesyltransferase/geranylgeranyltransferase type-1 subunit alpha: MYCGRDRAFT_73812.
- S-Farnesyl protein <=> Protein C-terminal S-farnesyl-L-cysteine. S-Farnesyl protein + H2O <=> Protein C-terminal S-farnesyl-L-cysteine + Peptide (R09845, EC 3.4.24.84). Catalysed by STE24 endopeptidase: MYCGRDRAFT_74210; intramembrane prenyl-peptidase: MYCGRDRAFT_76260.
- Protein C-terminal S-farnesyl-L-cysteine <=> Protein C-terminal S-farnesyl-L-cysteine methyl ester. S-Adenosyl-L-methionine + Protein C-terminal S-farnesyl-L-cysteine <=> S-Adenosyl-L-homocysteine + Protein C-terminal S-farnesyl-L-cysteine methyl ester (R04496, EC 2.1.1.100). Catalysed by protein-S-isoprenylcysteine O-methyltransferase: MYCGRDRAFT_69522.
- Farnesylcysteine <=> 2-trans,6-trans-Farnesal. Farnesylcysteine + Oxygen + H2O <=> 2-trans,6-trans-Farnesal + L-Cysteine + Hydrogen peroxide (R09562, EC 1.8.3.5, 1.8.3.6). Catalysed by prenylcysteine oxidase / farnesylcysteine lyase: MYCGRDRAFT_23211.
- Lanosterol <=> 4,4-Dimethyl-5alpha-cholesta-8,14,24-trien-3beta-ol. Lanosterol + 6 Reduced ferredoxin + 6 H+ + 3 Oxygen <=> 4,4-Dimethyl-5alpha-cholesta-8,14,24-trien-3beta-ol + Formate + 6 Oxidized ferredoxin + 4 H2O (R12323, EC 1.14.15.36). Catalysed by sterol 14alpha-demethylase: CYP-74.
- Zymosterol <=> 5alpha-Cholest-8-en-3beta-ol. Zymosterol + NADPH + H+ <=> 5alpha-Cholest-8-en-3beta-ol + NADP+ (R07498, EC 1.3.1.72). Catalysed by Delta24-sterol reductase: MYCGRDRAFT_66881.
- Acyl-carrier protein + Malonyl-CoA <=> Malonyl-[acyl-carrier protein]. Malonyl-CoA + Acyl-carrier protein <=> CoA + Malonyl-[acyl-carrier protein] (R01626, EC 2.3.1.39). Catalysed by [acyl-carrier-protein] S-malonyltransferase: MYCGRDRAFT_50840.
- Acetyl-CoA + Oxaloacetate <=> Citrate. ATP + Citrate + CoA <=> ADP + Orthophosphate + Acetyl-CoA + Oxaloacetate (R00352, EC 2.3.3.8). Catalysed by ATP citrate (pro-S)-lyase: MYCGRDRAFT_105760, MYCGRDRAFT_62567.
- Acetyl-CoA <=> Malonyl-CoA. ATP + Acetyl-CoA + HCO3- <=> ADP + Orthophosphate + Malonyl-CoA (R00742, EC 6.4.1.2). Catalysed by acetyl-CoA carboxylase / biotin carboxylase 1: ACC1 (MYCGRDRAFT_70199).
- Acetaldehyde <=> Acetate. Acetaldehyde + NAD+ + H2O <=> Acetate + NADH + H+ (R00710, EC 1.2.1.3). Catalysed by aldehyde dehydrogenase (NAD+): ALD1 (MYCGRDRAFT_105791), MYCGRDRAFT_109704, ALD2 (MYCGRDRAFT_39109), MYCGRDRAFT_41337, ALD3 (MYCGRDRAFT_48122).
- Acetate <=> Acetyl-CoA. ATP + Acetate + CoA <=> AMP + Diphosphate + Acetyl-CoA (R00235, EC 6.2.1.1). Catalysed by acetyl-CoA synthetase: ACS (MYCGRDRAFT_107618).
- Propanoyl-CoA + Acetyl-CoA <=> 2-Methylacetoacetyl-CoA. Propanoyl-CoA + Acetyl-CoA <=> CoA + 2-Methylacetoacetyl-CoA (R00927, EC 2.3.1.16). Catalysed by acetyl-CoA acyltransferase 1: TH1, TH2, TH3.
- cis-beta-D-Glucosyl-2-hydroxycinnamate <=> cis-2-Hydroxycinnamate. cis-beta-D-Glucosyl-2-hydroxycinnamate + H2O <=> cis-2-Hydroxycinnamate + D-Glucose (R04998, EC 3.2.1.21). Catalysed by beta-glucosidase: MgBGL3 (MYCGRDRAFT_70973); beta-glucosidase: MgBLGl7 (MYCGRDRAFT_20995), MgBGL10 (MYCGRDRAFT_38222), MgBGL9 (MYCGRDRAFT_41307), MgBGL11 (MYCGRDRAFT_42323), MgBGL12 (MYCGRDRAFT_42620), MgBGL4 (MYCGRDRAFT_44498), MgBGL6 (MYCGRDRAFT_45540), BTG (MYCGRDRAFT_54587), MgBGL2 (MYCGRDRAFT_64142), MgBGL13 (MYCGRDRAFT_77647), MgBGL1 (MYCGRDRAFT_85505), MgBgl8 (MYCGRDRAFT_99970).
- trans-Cinnamate <=> Cinnamoyl-CoA. ATP + trans-Cinnamate + CoA <=> AMP + Diphosphate + Cinnamoyl-CoA (R02255, EC 6.2.1.12). Catalysed by 4-coumarate--CoA ligase: MYCGRDRAFT_101358, MYCGRDRAFT_103608, MYCGRDRAFT_107133, MYCGRDRAFT_109731, MYCGRDRAFT_40002, MYCGRDRAFT_51525, MYCGRDRAFT_73985, MYCGRDRAFT_77635, MYCGRDRAFT_84213, MYCGRDRAFT_91866.
- Very-long-chain acyl-CoA + Malonyl-CoA <=> Very-long-chain 3-oxoacyl-CoA. Very-long-chain acyl-CoA + Malonyl-CoA <=> Very-long-chain 3-oxoacyl-CoA + CO2 + CoA (R10825, EC 2.3.1.199). Catalysed by fatty acid elongase 3: MYCGRDRAFT_101073.
- Malonyl-CoA <=> Dodecanoyl-[acyl-carrier protein]. Malonyl-CoA + Acetyl-CoA <=> Dodecanoyl-[acyl-carrier protein] (R11671). Catalysed by 3-oxoacyl-[acyl-carrier protein] reductase: MYCGRDRAFT_111710, MYCGRDRAFT_38460, MYCGRDRAFT_39543, MYCGRDRAFT_68710, MYCGRDRAFT_69382, MYCGRDRAFT_84359; [acyl-carrier-protein] S-malonyltransferase: MYCGRDRAFT_50840.
- 4-Hydroxybenzoate + all-trans-Nonaprenyl diphosphate <=> 3-Nonaprenyl-4-hydroxybenzoate. all-trans-Nonaprenyl diphosphate + 4-Hydroxybenzoate <=> Diphosphate + 3-Nonaprenyl-4-hydroxybenzoate (R07273, EC 2.5.1.39). Catalysed by 4-hydroxybenzoate polyprenyltransferase: MYCGRDRAFT_77528.
- L-Aspartate <=> Oxaloacetate. L-Aspartate + 2-Oxoglutarate <=> Oxaloacetate + L-Glutamate (R00355, EC 2.6.1.1). Catalysed by aspartate aminotransferase, cytoplasmic: MYCGRDRAFT_100271; aspartate aminotransferase, mitochondrial: MYCGRDRAFT_53498.
- Oxaloacetate <=> Phosphoenolpyruvate. ATP + Oxaloacetate <=> ADP + Phosphoenolpyruvate + CO2 (R00341, EC 4.1.1.49). Catalysed by phosphoenolpyruvate carboxykinase (ATP): PCK1 (MYCGRDRAFT_100129).
- Pyruvate <=> Phosphoenolpyruvate. ATP + Pyruvate <=> ADP + Phosphoenolpyruvate (R00200, EC 2.7.1.40). Catalysed by pyruvate kinase: PYK1 (MYCGRDRAFT_57630).
- Pyruvate <=> Acetyl-CoA. Pyruvate + CoA + NAD+ <=> Acetyl-CoA + CO2 + NADH + H+ (R00209, EC 1.2.1.104). Catalysed by pyruvate dehydrogenase E1 component subunit alpha: PDA1 (MYCGRDRAFT_70215); pyruvate dehydrogenase E1 component subunit beta: PDB1 (MYCGRDRAFT_69357); dihydrolipoyl dehydrogenase: LPD1; pyruvate dehydrogenase E2 component (dihydrolipoyllysine-residue acetyltransferase): LAT1 (MYCGRDRAFT_105957).
- Caffeate <=> Caffeoyl-CoA. ATP + Caffeate + CoA <=> AMP + Diphosphate + Caffeoyl-CoA (R01943, EC 6.2.1.12). Catalysed by 4-coumarate--CoA ligase: MYCGRDRAFT_101358, MYCGRDRAFT_103608, MYCGRDRAFT_107133, MYCGRDRAFT_109731, MYCGRDRAFT_40002, MYCGRDRAFT_51525, MYCGRDRAFT_73985, MYCGRDRAFT_77635, MYCGRDRAFT_84213, MYCGRDRAFT_91866.
- Ferulate <=> Feruloyl-CoA. ATP + Ferulate + CoA <=> AMP + Diphosphate + Feruloyl-CoA (R02194, EC 6.2.1.12). Catalysed by 4-coumarate--CoA ligase: MYCGRDRAFT_101358, MYCGRDRAFT_103608, MYCGRDRAFT_107133, MYCGRDRAFT_109731, MYCGRDRAFT_40002, MYCGRDRAFT_51525, MYCGRDRAFT_73985, MYCGRDRAFT_77635, MYCGRDRAFT_84213, MYCGRDRAFT_91866.
- Sinapyl alcohol <=> Syringyl lignin (R03919, EC 1.11.1.21). Catalysed by catalase-peroxidase: MYCGRDRAFT_105409, MYCGRDRAFT_67250.
- Sinapate <=> Sinapoyl-CoA. ATP + Sinapate + CoA <=> AMP + Diphosphate + Sinapoyl-CoA (R02221, EC 6.2.1.12). Catalysed by 4-coumarate--CoA ligase: MYCGRDRAFT_101358, MYCGRDRAFT_103608, MYCGRDRAFT_107133, MYCGRDRAFT_109731, MYCGRDRAFT_40002, MYCGRDRAFT_51525, MYCGRDRAFT_73985, MYCGRDRAFT_77635, MYCGRDRAFT_84213, MYCGRDRAFT_91866.
- 5-Hydroxyferulic acid <=> 5-Hydroxyferuloyl-CoA. 5-Hydroxyferulic acid + CoA + ATP <=> 5-Hydroxyferuloyl-CoA + AMP + Diphosphate (R06583, EC 6.2.1.12). Catalysed by 4-coumarate--CoA ligase: MYCGRDRAFT_101358, MYCGRDRAFT_103608, MYCGRDRAFT_107133, MYCGRDRAFT_109731, MYCGRDRAFT_40002, MYCGRDRAFT_51525, MYCGRDRAFT_73985, MYCGRDRAFT_77635, MYCGRDRAFT_84213, MYCGRDRAFT_91866.
- 3,4-Dihydroxy-L-phenylalanine <=> Dopamine. 3,4-Dihydroxy-L-phenylalanine <=> Dopamine + CO2 (R02080, EC 4.1.1.28). Catalysed by aromatic-L-amino-acid/L-tryptophan decarboxylase: MYCGRDRAFT_108932, MYCGRDRAFT_85159.
- Dopamine <=> 3,4-Dihydroxyphenylacetaldehyde. Dopamine + H2O + Oxygen <=> 3,4-Dihydroxyphenylacetaldehyde + Ammonia + Hydrogen peroxide (R04300, EC 1.4.3.21, 1.4.3.4). Catalysed by monoamine oxidase: MYCGRDRAFT_48401, MYCGRDRAFT_88816; primary-amine oxidase: MYCGRDRAFT_100462, MYCGRDRAFT_100872, MYCGRDRAFT_73347.
- L-Tyrosine <=> 3,4-Dihydroxy-L-phenylalanine. L-Tyrosine + Oxygen <=> 3,4-Dihydroxy-L-phenylalanine + H2O (R00731, EC 1.14.18.1). Catalysed by tyrosinase: TYR (MYCGRDRAFT_104299), MYCGRDRAFT_111476, MYCGRDRAFT_11769, MYCGRDRAFT_39869, MYCGRDRAFT_42698, MYCGRDRAFT_43919, MYCGRDRAFT_51282, MYCGRDRAFT_70129, MYCGRDRAFT_75965, MYCGRDRAFT_77890, MYCGRDRAFT_84703, MYCGRDRAFT_86183, MYCGRDRAFT_94308.
- L-Tyrosine <=> 3-(4-Hydroxyphenyl)pyruvate. L-Tyrosine + 2-Oxoglutarate <=> 3-(4-Hydroxyphenyl)pyruvate + L-Glutamate (R00734, EC 2.6.1.1, 2.6.1.5, 2.6.1.57, 2.6.1.9). Catalysed by histidinol-phosphate aminotransferase: MYCGRDRAFT_65750; aromatic amino acid aminotransferase I / 2-aminoadipate transaminase: MYCGRDRAFT_100367; aspartate aminotransferase, cytoplasmic: MYCGRDRAFT_100271; aspartate aminotransferase, mitochondrial: MYCGRDRAFT_53498.
- L-Tyrosine <=> Tyramine. L-Tyrosine <=> Tyramine + CO2 (R00736, EC 4.1.1.28). Catalysed by aromatic-L-amino-acid/L-tryptophan decarboxylase: MYCGRDRAFT_108932, MYCGRDRAFT_85159.
- Tyramine <=> Dopamine. Tyramine + Oxygen + NADH + H+ <=> Dopamine + NAD+ + H2O (R02383, EC 1.14.18.1). Catalysed by tyrosinase: TYR, MYCGRDRAFT_111476, MYCGRDRAFT_11769, MYCGRDRAFT_39869, MYCGRDRAFT_42698, MYCGRDRAFT_43919, MYCGRDRAFT_51282, MYCGRDRAFT_70129, MYCGRDRAFT_75965, MYCGRDRAFT_77890, MYCGRDRAFT_84703, MYCGRDRAFT_86183, MYCGRDRAFT_94308.
- Coniferyl alcohol <=> Guaiacyl lignin (R02596, EC 1.11.1.21). Catalysed by catalase-peroxidase: MYCGRDRAFT_105409, MYCGRDRAFT_67250.
- 4-Coumaryl alcohol <=> p-Hydroxyphenyl lignin (R04007, EC 1.11.1.21). Catalysed by catalase-peroxidase: MYCGRDRAFT_105409, MYCGRDRAFT_67250.
- Geranylgeranyl diphosphate <=> all-trans-Hexaprenyl diphosphate. Geranylgeranyl diphosphate + 2 Isopentenyl diphosphate <=> all-trans-Hexaprenyl diphosphate + 2 Diphosphate (R09246, EC 2.5.1.82). Catalysed by hexaprenyl diphosphate synthase: COQ1.
- Dimethylallyl diphosphate <=> tRNA containing 6-isopentenyladenosine. Dimethylallyl diphosphate + tRNA adenine <=> Diphosphate + tRNA containing 6-isopentenyladenosine (R01122, EC 2.5.1.75). Catalysed by tRNA dimethylallyltransferase: MYCGRDRAFT_35500.
- Dimethylallyl diphosphate <=> N6-(delta2-Isopentenyl)-adenosine 5'-monophosphate. Dimethylallyl diphosphate + AMP <=> Diphosphate + N6-(delta2-Isopentenyl)-adenosine 5'-monophosphate (R04038, EC 2.5.1.27). Catalysed by adenylate dimethylallyltransferase (cytokinin synthase): MYCGRDRAFT_107854.
- Dimethylallyl diphosphate <=> Isopentenyladenosine-5'-triphosphate. Dimethylallyl diphosphate + ATP <=> Isopentenyladenosine-5'-triphosphate + Diphosphate (R08051, EC 2.5.1.112). Catalysed by adenylate dimethylallyltransferase (cytokinin synthase): MYCGRDRAFT_107854.
- Menaquinone <=> Menaquinol. Menaquinone + H+ + NADH <=> Menaquinol + NAD+ (R02964, EC 1.6.5.2). Catalysed by NAD(P)H dehydrogenase (quinone): MYCGRDRAFT_104294.
- Phylloquinol <=> Phylloquinone. Phylloquinone + NADH + H+ <=> Phylloquinol + NAD+ (R03816, EC 1.6.5.2). Catalysed by NAD(P)H dehydrogenase (quinone): MYCGRDRAFT_104294.
- Roquefortine D <=> Roquefortine C (R12440, EC 1.-.-.-). Catalysed by gliotoxin/aspirochlorine/mycotoxins biosynthesis cytochrome P450 monooxygenase: CYP-39 (MYCGRDRAFT_36631).
- Histidyltryptophyldiketopiperazine <=> Dehydrohistidyltryptophyldiketopiperazine (R12438, EC 1.-.-.-). Catalysed by gliotoxin/aspirochlorine/mycotoxins biosynthesis cytochrome P450 monooxygenase: CYP-39.
- L-Glutamate <=> 2-Oxoglutarate. 2 L-Glutamate + NAD+ <=> L-Glutamine + 2-Oxoglutarate + NADH + H+ (R00093, EC 1.4.1.14). Catalysed by glutamate synthase (NADH): MYCGRDRAFT_110982.
- 2-Oxoglutarate <=> (R)-2-Hydroxybutane-1,2,4-tricarboxylate. Acetyl-CoA + H2O + 2-Oxoglutarate <=> (R)-2-Hydroxybutane-1,2,4-tricarboxylate + CoA (R00271, EC 2.3.3.14). Catalysed by homocitrate synthase: MYCGRDRAFT_110230.
- (R)-2-Hydroxybutane-1,2,4-tricarboxylate <=> (Z)-But-1-ene-1,2,4-tricarboxylate. (R)-2-Hydroxybutane-1,2,4-tricarboxylate <=> (Z)-But-1-ene-1,2,4-tricarboxylate + H2O (R03444, EC 4.2.1.-). Catalysed by homoaconitase: ACO2 (MYCGRDRAFT_88201).
- 2-Oxoglutarate <=> Succinyl-CoA. 2-Oxoglutarate + CoA + NAD+ <=> Succinyl-CoA + CO2 + NADH + H+ (R08549, EC 1.2.1.105). Catalysed by 2-oxoglutarate dehydrogenase E1 component: KGD1 (MYCGRDRAFT_99732); dihydrolipoyl dehydrogenase: LPD1; 2-oxoglutarate dehydrogenase E2 component (dihydrolipoamide succinyltransferase): KGD2 (MYCGRDRAFT_111309).
- L-Glutamate <=> L-Glutamyl 5-phosphate. ATP + L-Glutamate <=> ADP + L-Glutamyl 5-phosphate (R00239, EC 2.7.2.11). Catalysed by glutamate 5-kinase: MYCGRDRAFT_72515.
- L-Glutamate <=> N-Acetyl-L-glutamate. Acetyl-CoA + L-Glutamate <=> CoA + N-Acetyl-L-glutamate (R00259, EC 2.3.1.1). Catalysed by amino-acid N-acetyltransferase: MYCGRDRAFT_71564; glutamate N-acetyltransferase / amino-acid N-acetyltransferase: MYCGRDRAFT_100901.
- Uroporphyrinogen I <=> Coproporphyrinogen I. Uroporphyrinogen I <=> Coproporphyrinogen I + 4 CO2 (R04972, EC 4.1.1.37). Catalysed by uroporphyrinogen decarboxylase: MYCGRDRAFT_100065.
- Coproporphyrinogen III <=> Coproporphyrin III. Coproporphyrinogen III + 3 Oxygen <=> Coproporphyrin III + 3 Hydrogen peroxide (R04178, EC 1.3.3.15). Catalysed by protoporphyrinogen/coproporphyrinogen III oxidase: MYCGRDRAFT_43963.
- Heme <=> Heme O. Heme + H2O + trans,trans-Farnesyl diphosphate <=> Heme O + Diphosphate (R07411, EC 2.5.1.141). Catalysed by heme o synthase: MYCGRDRAFT_65527.
- Heme O <=> Heme A. Heme O + H2O + 2 Acceptor <=> Heme A + 2 Reduced acceptor (R07412, EC 1.17.99.9). Catalysed by heme a synthase: MYCGRDRAFT_107389.
- 3-Phospho-D-glycerate <=> 3-Phospho-D-glyceroyl phosphate. ATP + 3-Phospho-D-glycerate <=> ADP + 3-Phospho-D-glyceroyl phosphate (R01512, EC 2.7.2.3). Catalysed by phosphoglycerate kinase: PGK1 (MYCGRDRAFT_102990).
- 3-Phospho-D-glycerate <=> 3-Phosphonooxypyruvate. 3-Phospho-D-glycerate + NAD+ <=> 3-Phosphonooxypyruvate + NADH + H+ (R01513, EC 1.1.1.95). Catalysed by D-3-phosphoglycerate dehydrogenase / 2-oxoglutarate reductase: MYCGRDRAFT_105609, MYCGRDRAFT_66656.
- L-Serine <=> Pyruvate. L-Serine <=> Pyruvate + Ammonia (R00220, EC 4.3.1.17, 4.3.1.19). Catalysed by threonine dehydratase: MYCGRDRAFT_33257, MYCGRDRAFT_70685; L-serine/L-threonine ammonia-lyase: MYCGRDRAFT_30146, MYCGRDRAFT_53956.
- L-Serine <=> O-Phospho-L-serine. O-Phospho-L-serine + H2O <=> L-Serine + Orthophosphate (R00582, EC 3.1.3.3). Catalysed by phosphoserine phosphatase: MYCGRDRAFT_106539.
- O-Phospho-L-serine <=> 3-Phosphonooxypyruvate. O-Phospho-L-serine + 2-Oxoglutarate <=> 3-Phosphonooxypyruvate + L-Glutamate (R04173, EC 2.6.1.52). Catalysed by phosphoserine aminotransferase: MYCGRDRAFT_55454.
- L-Serine <=> L-Cysteine. L-Serine + Hydrogen sulfide <=> L-Cysteine + H2O (R00891, EC 4.2.1.22). Catalysed by cystathionine beta-synthase: MYCGRDRAFT_104476.
- L-Serine <=> L-Cystathionine. L-Serine + L-Homocysteine <=> L-Cystathionine + H2O (R01290, EC 4.2.1.22). Catalysed by cystathionine beta-synthase: MYCGRDRAFT_104476.
- L-Cystathionine <=> L-Cysteine. L-Cystathionine + H2O <=> L-Cysteine + Ammonia + 2-Oxobutanoate (R01001, EC 4.4.1.1). Catalysed by cystathionine gamma-lyase: MYCGRDRAFT_32139.
- L-Cystathionine <=> L-Homocysteine. L-Cystathionine + H2O <=> L-Homocysteine + Ammonia + Pyruvate (R01286, EC 4.4.1.13). Catalysed by cysteine-S-conjugate beta-lyase: MYCGRDRAFT_109629.
- 2-Oxo-5-methylthiopentanoic acid <=> Homomethionine. 2-Oxo-5-methylthiopentanoic acid + L-Amino acid <=> Homomethionine + 2-Oxo acid (R08622, EC 2.6.1.-). Catalysed by branched-chain amino acid aminotransferase: MYCGRDRAFT_43805, MYCGRDRAFT_50597, MYCGRDRAFT_66888, MYCGRDRAFT_73969.
- L-Homocysteine <=> L-Methionine. 5-Methyltetrahydropteroyltri-L-glutamate + L-Homocysteine <=> Tetrahydropteroyltri-L-glutamate + L-Methionine (R04405, EC 2.1.1.14). Catalysed by 5-methyltetrahydropteroyltriglutamate--homocysteine methyltransferase: MYCGRDRAFT_106395.
- D-Glycerate <=> 2-Phospho-D-glycerate. D-Glycerate + ATP <=> 2-Phospho-D-glycerate + ADP (R08572, EC 2.7.1.165). Catalysed by glycerate 2-kinase: MYCGRDRAFT_31557.
- 2-Phospho-D-glycerate <=> Phosphoenolpyruvate. 2-Phospho-D-glycerate <=> Phosphoenolpyruvate + H2O (R00658, EC 4.2.1.11). Catalysed by enolase 1/2/3: ENO1 (MYCGRDRAFT_105188).
- 2-Phospho-D-glycerate <=> 3-Phospho-D-glycerate (R01518, EC 5.4.2.11, 5.4.2.12). Catalysed by 2,3-bisphosphoglycerate-dependent phosphoglycerate mutase: GPM1 (MYCGRDRAFT_88000); 2,3-bisphosphoglycerate-independent phosphoglycerate mutase: GPM2 (MYCGRDRAFT_76815).
- Ammonia <=> L-Glutamine. L-Glutamine + H2O <=> L-Glutamate + Ammonia (R00256, EC 6.3.5.5). Catalysed by carbamoyl-phosphate synthase large subunit: MYCGRDRAFT_109611; carbamoyl-phosphate synthase small subunit: MYCGRDRAFT_56782; carbamoyl-phosphate synthase / aspartate carbamoyltransferase: MYCGRDRAFT_110798.
- L-Proline <=> (S)-1-Pyrroline-5-carboxylate. L-Proline + NAD+ <=> (S)-1-Pyrroline-5-carboxylate + NADH + H+ (R01248, EC 1.5.1.2). Catalysed by pyrroline-5-carboxylate reductase: MYCGRDRAFT_52044, MYCGRDRAFT_99427.
- L-Proline <=> (S)-1-Pyrroline-5-carboxylate. L-Proline + NADP+ <=> (S)-1-Pyrroline-5-carboxylate + NADPH + H+ (R01251, EC 1.5.1.2). Catalysed by pyrroline-5-carboxylate reductase: MYCGRDRAFT_52044, MYCGRDRAFT_99427.
- ATP + Glycerol <=> ADP + sn-Glycerol 3-phosphate (R00847, EC 2.7.1.30). Catalysed by glycerol kinase: MYCGRDRAFT_108567, MYCGRDRAFT_85027.
- Links sn-Glycerol 3-phosphate and Glycerol. sn-Glycerol 3-phosphate + H2O <=> Glycerol + Orthophosphate (R00841, EC 3.1.3.21). Catalysed by glycerol-1-phosphatase: MYCGRDRAFT_35120.
- ATP + Glycerone <=> ADP + Glycerone phosphate (R01011, EC 2.7.1.29). Catalysed by triose/dihydroxyacetone kinase / FAD-AMP lyase (cyclizing): MYCGRDRAFT_54399, MYCGRDRAFT_76425.
- ADP <=> ATP. ATP + H2O <=> ADP + Orthophosphate (R00086, EC 3.6.1.5). Catalysed by Golgi apyrase: MYCGRDRAFT_101192.
- Links 1-Acylglycerol and Glycerol. 1-Acylglycerol + H2O <=> Glycerol + Fatty acid (R01351, EC 3.1.1.23). Catalysed by acylglycerol lipase: MYCGRDRAFT_70943.
- Links D-Glyceraldehyde and D-Glycerate. D-Glyceraldehyde + NAD+ + H2O <=> D-Glycerate + NADH + H+ (R01752, EC 1.2.1.3). Catalysed by aldehyde dehydrogenase (NAD+): ALD1, MYCGRDRAFT_109704, ALD2, MYCGRDRAFT_41337, ALD3.
- Links Glycerol and Glycerone. Glycerol + NADP+ <=> Glycerone + NADPH + H+ (R01039, EC 1.1.1.156). Catalysed by glycerol 2-dehydrogenase (NADP+): MYCGRDRAFT_98587.
- Links Triacylglycerol and 1,2-Diacyl-sn-glycerol. Triacylglycerol + H2O <=> 1,2-Diacyl-sn-glycerol + Fatty acid (R02250, EC 3.1.1.3). Catalysed by triacylglycerol lipase: MYCGRDRAFT_65536; TAG lipase / steryl ester hydrolase / phospholipase A2 / LPA acyltransferase: MYCGRDRAFT_86046; TAG lipase / lysophosphatidylethanolamine acyltransferase: MYCGRDRAFT_107785; lipase ATG15: MYCGRDRAFT_108706.
- 1,2-Diacyl-sn-glycerol <=> Phosphatidate. Phosphatidate + H2O <=> 1,2-Diacyl-sn-glycerol + Orthophosphate (R02239, EC 3.1.3.4). Catalysed by phosphatidate phosphatase LPIN: MYCGRDRAFT_41117; diacylglycerol diphosphate phosphatase / phosphatidate phosphatase: MYCGRDRAFT_83941.
- CDP-diacylglycerol <=> Phosphatidylserine. CDP-diacylglycerol + L-Serine <=> CMP + Phosphatidylserine (R01800, EC 2.7.8.8). Catalysed by CDP-diacylglycerol---serine O-phosphatidyltransferase: MYCGRDRAFT_111248.
- Phosphatidylserine <=> Phosphatidylethanolamine. Phosphatidylserine <=> Phosphatidylethanolamine + CO2 (R02055, EC 4.1.1.65). Catalysed by phosphatidylserine decarboxylase: MYCGRDRAFT_111085, MYCGRDRAFT_36264, MYCGRDRAFT_66175.
- Phosphatidylethanolamine <=> Phosphatidate. Phosphatidylethanolamine + H2O <=> Ethanolamine + Phosphatidate (R02051, EC 3.1.4.4). Catalysed by phospholipase D1/2: MYCGRDRAFT_35527, MYCGRDRAFT_48706, MgPLD1 (MYCGRDRAFT_65665).
- Phosphatidate <=> CDP-diacylglycerol. CTP + Phosphatidate <=> Diphosphate + CDP-diacylglycerol (R01799, EC 2.7.7.41). Catalysed by phosphatidate cytidylyltransferase: MYCGRDRAFT_110994.
- Phosphatidylcholine <=> Phosphatidate. Phosphatidylcholine + H2O <=> Phosphatidate + Choline (R01310, EC 3.1.4.4). Catalysed by phospholipase D1/2: MYCGRDRAFT_35527, MYCGRDRAFT_48706, MgPLD1.
- Phosphatidate <=> 1-Acyl-sn-glycerol 3-phosphate. Phosphatidate + CoA <=> 1-Acyl-sn-glycerol 3-phosphate + Acyl-CoA (R02241, EC 2.3.1.51). Catalysed by lysophosphatidate acyltransferase: MYCGRDRAFT_85380; lysophospholipid acyltransferase: MYCGRDRAFT_74592; TAG lipase / steryl ester hydrolase / phospholipase A2 / LPA acyltransferase: MYCGRDRAFT_86046; 1-acylglycerol-3-phosphate O-acyltransferase: MYCGRDRAFT_70410.
- Links 1,2-Diacyl-sn-glycerol and Triacylglycerol. Phospholipid + 1,2-Diacyl-sn-glycerol <=> Lysophospholipid + Triacylglycerol (R05333, EC 2.3.1.158). Catalysed by phospholipid:diacylglycerol acyltransferase: MYCGRDRAFT_73528.
- Links Triacylglycerol and 1,2-Diacyl-sn-glycerol. Triacylglycerol + CoA <=> 1,2-Diacyl-sn-glycerol + Acyl-CoA (R02251, EC 2.3.1.20). Catalysed by diacylglycerol O-acyltransferase 1: MYCGRDRAFT_108832.
- 1,2-Diacyl-sn-glycerol <=> Phosphatidate. CTP + 1,2-Diacyl-sn-glycerol <=> CDP + Phosphatidate (R09944, EC 2.7.1.174). Catalysed by diacylglycerol kinase (CTP): MYCGRDRAFT_34966.
- Phosphatidylcholine <=> (9Z,12Z,15Z)-Octadecatrienoic acid. Phosphatidylcholine + H2O <=> 1-Acyl-sn-glycero-3-phosphocholine + (9Z,12Z,15Z)-Octadecatrienoic acid (R07859, EC 3.1.1.4). Catalysed by TAG lipase / steryl ester hydrolase / phospholipase A2 / LPA acyltransferase: MYCGRDRAFT_86046; cytosolic phospholipase A2: MYCGRDRAFT_11011.
- Phosphatidylethanolamine <=> Phosphatidyl-N-methylethanolamine. S-Adenosyl-L-methionine + Phosphatidylethanolamine <=> S-Adenosyl-L-homocysteine + Phosphatidyl-N-methylethanolamine (R02056, EC 2.1.1.17). Catalysed by phosphatidylethanolamine/phosphatidyl-N-methylethanolamine N-methyltransferase: MYCGRDRAFT_66684; phosphatidylethanolamine N-methyltransferase: MYCGRDRAFT_75665.
- Phosphatidyl-N-methylethanolamine <=> Phosphatidyl-N-dimethylethanolamine. S-Adenosyl-L-methionine + Phosphatidyl-N-methylethanolamine <=> S-Adenosyl-L-homocysteine + Phosphatidyl-N-dimethylethanolamine (R03424, EC 2.1.1.71). Catalysed by phosphatidylethanolamine/phosphatidyl-N-methylethanolamine N-methyltransferase: MYCGRDRAFT_66684.

The pathway described above: Biosynthesis of secondary metabolites - Zymoseptoria tritici
KEGG pathway ztr01110
